Sphingomonas_sp__MAG_01__testmultiplegenomes_RAST_fbamodel_SEED_model (TheMEMOLab/SalmonMicrobialGenomeAtlas_SMGA): Fatty acid elongation
Organism: Sphingomonas sp.
19 reactions and 10 genes.
The model file names no subsystems; reactions are grouped by the subsystem or pathway that their identifiers have in BiGG, VMH, KEGG or MetaCyc, so a group may be only a fragment of its pathway.

reaction | equation | compartment | EC | gene rule | PMID
(S)-3-Hydroxytetradecanoyl-CoA:NAD+ oxidoreductase | NAD + (S)-3-Hydroxytetradecanoyl-CoA <=> NADH + H+ + 3-Oxotetradecanoyl-CoA | cytosol_0 | 1.1.1.211, 1.1.1.35 | Sphingomonas_sp._MAG_01__testmultiplegenomes.RAST.CDS.1484 | -
Lauroyl-CoA:acetyl-CoA C-acyltransferase | Acetyl-CoA + Lauroyl-CoA <=> CoA + 3-Oxotetradecanoyl-CoA | cytosol_0 | 2.3.1.16 | (Sphingomonas_sp._MAG_01__testmultiplegenomes.RAST.CDS.2408 or Sphingomonas_sp._MAG_01__testmultiplegenomes.RAST.CDS.3789) or (Sphingomonas_sp._MAG_01__testmultiplegenomes.RAST.CDS.3789 or Sphingomonas_sp._MAG_01__testmultiplegenomes.RAST.CDS.2408) or Sphingomonas_sp._MAG_01__testmultiplegenomes.RAST.CDS.1483 | -
(S)-3-Hydroxyhexadecanoyl-CoA hydro-lyase | (S)-3-Hydroxyhexadecanoyl-CoA <=> H2O + (2E)-Hexadecenoyl-CoA | cytosol_0 | 4.2.1.17, 4.2.1.74 | (Sphingomonas_sp._MAG_01__testmultiplegenomes.RAST.CDS.2513 or Sphingomonas_sp._MAG_01__testmultiplegenomes.RAST.CDS.641) or Sphingomonas_sp._MAG_01__testmultiplegenomes.RAST.CDS.2295 | -
(S)-Hydroxyhexanoyl-CoA:NAD+ oxidoreductase | NAD + (S)-Hydroxyhexanoyl-CoA <=> NADH + H+ + 3-Oxohexanoyl-CoA | cytosol_0 | 1.1.1.211, 1.1.1.35 | Sphingomonas_sp._MAG_01__testmultiplegenomes.RAST.CDS.641 or Sphingomonas_sp._MAG_01__testmultiplegenomes.RAST.CDS.1484 | -
butanoyl CoA acetyl CoA C butanoyltransferase | Acetyl-CoA + Butyryl-CoA <=> CoA + 3-Oxohexanoyl-CoA | cytosol_0 | 2.3.1.16, 2.3.1.9 | (Sphingomonas_sp._MAG_01__testmultiplegenomes.RAST.CDS.2408 or Sphingomonas_sp._MAG_01__testmultiplegenomes.RAST.CDS.3789) or (Sphingomonas_sp._MAG_01__testmultiplegenomes.RAST.CDS.2408 or Sphingomonas_sp._MAG_01__testmultiplegenomes.RAST.CDS.2812 or Sphingomonas_sp._MAG_01__testmultiplegenomes.RAST.CDS.3789 or Sphingomonas_sp._MAG_01__testmultiplegenomes.RAST.CDS.396) or Sphingomonas_sp._MAG_01__testmultiplegenomes.RAST.CDS.1483 | -
(S)-Hydroxyhexanoyl-CoA hydro-lyase | (S)-Hydroxyhexanoyl-CoA <=> H2O + (2E)-Hexenoyl-CoA | cytosol_0 | 4.2.1.-, 4.2.1.17, 4.2.1.74 | Sphingomonas_sp._MAG_01__testmultiplegenomes.RAST.CDS.2295 or (Sphingomonas_sp._MAG_01__testmultiplegenomes.RAST.CDS.641 or Sphingomonas_sp._MAG_01__testmultiplegenomes.RAST.CDS.2513) | -
(S)-3-Hydroxyhexadecanoyl-CoA:NAD+ oxidoreductase | NAD + (S)-3-Hydroxyhexadecanoyl-CoA <=> NADH + H+ + 3-Oxopalmitoyl-CoA | cytosol_0 | 1.1.1.211, 1.1.1.35 | Sphingomonas_sp._MAG_01__testmultiplegenomes.RAST.CDS.1484 | -
myristoyl-CoA:acetylCoA C-myristoyltransferase | Acetyl-CoA + Myristoyl-CoA <=> CoA + 3-Oxopalmitoyl-CoA | cytosol_0 | 2.3.1.155, 2.3.1.16 | (Sphingomonas_sp._MAG_01__testmultiplegenomes.RAST.CDS.2408 or Sphingomonas_sp._MAG_01__testmultiplegenomes.RAST.CDS.3789) or Sphingomonas_sp._MAG_01__testmultiplegenomes.RAST.CDS.1483 | -
Hexanoyl-CoA:acetyl-CoA C-acyltransferase | Acetyl-CoA + Hexanoyl-CoA <=> CoA + 3-Oxooctanoyl-CoA | cytosol_0 | 2.3.1.16 | (Sphingomonas_sp._MAG_01__testmultiplegenomes.RAST.CDS.3789 or Sphingomonas_sp._MAG_01__testmultiplegenomes.RAST.CDS.2408) or Sphingomonas_sp._MAG_01__testmultiplegenomes.RAST.CDS.1483 | -
(S)-Hydroxyoctanoyl-CoA:NAD+ oxidoreductase | NAD + (S)-Hydroxyoctanoyl-CoA <=> NADH + H+ + 3-Oxooctanoyl-CoA | cytosol_0 | 1.1.1.211, 1.1.1.35 | Sphingomonas_sp._MAG_01__testmultiplegenomes.RAST.CDS.1484 | -
(S)-Hydroxydecanoyl-CoA hydro-lyase | (S)-Hydroxydecanoyl-CoA <=> H2O + (2E)-Decenoyl-CoA | cytosol_0 | 4.2.1.17, 4.2.1.74 | (Sphingomonas_sp._MAG_01__testmultiplegenomes.RAST.CDS.2513 or Sphingomonas_sp._MAG_01__testmultiplegenomes.RAST.CDS.641) or Sphingomonas_sp._MAG_01__testmultiplegenomes.RAST.CDS.2295 | -
(S)-3-Hydroxydodecanoyl-CoA hydro-lyase | (S)-3-Hydroxydodecanoyl-CoA <=> H2O + (2E)-Dodecenoyl-CoA | cytosol_0 | 4.2.1.17, 4.2.1.74 | (Sphingomonas_sp._MAG_01__testmultiplegenomes.RAST.CDS.2513 or Sphingomonas_sp._MAG_01__testmultiplegenomes.RAST.CDS.641) or Sphingomonas_sp._MAG_01__testmultiplegenomes.RAST.CDS.2295 | -
(S)-Hydroxydecanoyl-CoA:NAD+ oxidoreductase | NAD + (S)-Hydroxydecanoyl-CoA <=> NADH + H+ + 3-Oxodecanoyl-CoA | cytosol_0 | 1.1.1.211, 1.1.1.35 | Sphingomonas_sp._MAG_01__testmultiplegenomes.RAST.CDS.1484 | -
Octanoyl-CoA:acetyl-CoA C-acyltransferase | Acetyl-CoA + Octanoyl-CoA <=> CoA + 3-Oxodecanoyl-CoA | cytosol_0 | 2.3.1.16 | (Sphingomonas_sp._MAG_01__testmultiplegenomes.RAST.CDS.3789 or Sphingomonas_sp._MAG_01__testmultiplegenomes.RAST.CDS.2408) or (Sphingomonas_sp._MAG_01__testmultiplegenomes.RAST.CDS.3789 or Sphingomonas_sp._MAG_01__testmultiplegenomes.RAST.CDS.2408) or Sphingomonas_sp._MAG_01__testmultiplegenomes.RAST.CDS.1483 | -
(S)-Hydroxyoctanoyl-CoA hydro-lyase | (S)-Hydroxyoctanoyl-CoA <=> H2O + (2E)-Octenoyl-CoA | cytosol_0 | 4.2.1.17, 4.2.1.74 | (Sphingomonas_sp._MAG_01__testmultiplegenomes.RAST.CDS.2513 or Sphingomonas_sp._MAG_01__testmultiplegenomes.RAST.CDS.641) or Sphingomonas_sp._MAG_01__testmultiplegenomes.RAST.CDS.2295 | -
Decanoyl-CoA:acetyl-CoA C-acyltransferase | Acetyl-CoA + Decanoyl-CoA <=> CoA + 3-Oxododecanoyl-CoA | cytosol_0 | 2.3.1.16 | (Sphingomonas_sp._MAG_01__testmultiplegenomes.RAST.CDS.2408 or Sphingomonas_sp._MAG_01__testmultiplegenomes.RAST.CDS.3789) or (Sphingomonas_sp._MAG_01__testmultiplegenomes.RAST.CDS.3789 or Sphingomonas_sp._MAG_01__testmultiplegenomes.RAST.CDS.2408) or Sphingomonas_sp._MAG_01__testmultiplegenomes.RAST.CDS.1483 | -
(S)-3-Hydroxydodecanoyl-CoA:NAD+ oxidoreductase | NAD + (S)-3-Hydroxydodecanoyl-CoA <=> NADH + H+ + 3-Oxododecanoyl-CoA | cytosol_0 | 1.1.1.211, 1.1.1.35 | Sphingomonas_sp._MAG_01__testmultiplegenomes.RAST.CDS.1484 | -
Palmitoyl-CoA hydrolase | H2O + Palmitoyl-CoA => CoA + H+ + Palmitate | cytosol_0 | 3.1.2.2, 3.1.2.22 | Sphingomonas_sp._MAG_01__testmultiplegenomes.RAST.CDS.2160 | -
(S)-3-Hydroxytetradecanoyl-CoA hydro-lyase | (S)-3-Hydroxytetradecanoyl-CoA <=> H2O + (2E)-Tetradecenoyl-CoA | cytosol_0 | 4.2.1.17, 4.2.1.74 | (Sphingomonas_sp._MAG_01__testmultiplegenomes.RAST.CDS.641 or Sphingomonas_sp._MAG_01__testmultiplegenomes.RAST.CDS.2513) or Sphingomonas_sp._MAG_01__testmultiplegenomes.RAST.CDS.2295 | -

Genes: Sphingomonas_sp._MAG_01__testmultiplegenomes.RAST.CDS.1484, Sphingomonas_sp._MAG_01__testmultiplegenomes.RAST.CDS.2513, Sphingomonas_sp._MAG_01__testmultiplegenomes.RAST.CDS.641, Sphingomonas_sp._MAG_01__testmultiplegenomes.RAST.CDS.2295, Sphingomonas_sp._MAG_01__testmultiplegenomes.RAST.CDS.2408, Sphingomonas_sp._MAG_01__testmultiplegenomes.RAST.CDS.3789, Sphingomonas_sp._MAG_01__testmultiplegenomes.RAST.CDS.2812, Sphingomonas_sp._MAG_01__testmultiplegenomes.RAST.CDS.396, Sphingomonas_sp._MAG_01__testmultiplegenomes.RAST.CDS.1483, Sphingomonas_sp._MAG_01__testmultiplegenomes.RAST.CDS.2160